A KEGG organism pathway
Organism: Malaciobacter molluscorum (Prokaryotes > Bacteria > Campylobacterota > Malaciobacter)
Projected from a reference pathway through KEGG orthologs, so not all of it need apply to this organism.

## Reaction sequence 1
(1) Acetyl-[acyl-carrier protein] + Malonyl-[acyl-carrier protein] => Acetoacetyl-[acp]. Acetyl-[acyl-carrier protein] + Malonyl-[acyl-carrier protein] <=> Acetoacetyl-[acp] + CO2 + Acyl-carrier protein (R04355, EC 2.3.1.179). Catalysed by 3-oxoacyl-[acyl-carrier-protein] synthase II: fabF (AMOL_0332).
(2) Acetoacetyl-[acp] => (3R)-3-Hydroxybutanoyl-[acyl-carrier protein]. (3R)-3-Hydroxybutanoyl-[acyl-carrier protein] + NADP+ <=> Acetoacetyl-[acp] + NADPH + H+ (R04533, EC 1.1.1.100). Catalysed by 3-oxoacyl-[acyl-carrier protein] reductase: fabG (AMOL_0334), AMOL_0688.
(3) (3R)-3-Hydroxybutanoyl-[acyl-carrier protein] => But-2-enoyl-[acyl-carrier protein]. (3R)-3-Hydroxybutanoyl-[acyl-carrier protein] <=> But-2-enoyl-[acyl-carrier protein] + H2O (R04428, EC 4.2.1.59). Catalysed by 3-hydroxyacyl-[acyl-carrier-protein] dehydratase: fabZ (AMOL_2666).
(4) But-2-enoyl-[acyl-carrier protein] => Butyryl-[acp]. Butyryl-[acp] + NAD+ <=> But-2-enoyl-[acyl-carrier protein] + NADH + H+ (R04429, EC 1.3.1.9). Catalysed by enoyl-[acyl-carrier protein] reductase I: fabI (AMOL_0264). Alternatively: Butyryl-[acp] + NADP+ <=> But-2-enoyl-[acyl-carrier protein] + NADPH + H+ (R04430, EC 1.3.1.10). Catalysed by enoyl-[acyl-carrier protein] reductase I: fabI.
(5) Butyryl-[acp] + Malonyl-[acyl-carrier protein] => 3-Oxohexanoyl-[acp]. Butyryl-[acp] + Malonyl-[acyl-carrier protein] <=> 3-Oxohexanoyl-[acp] + CO2 + Acyl-carrier protein (R04952, EC 2.3.1.179). Catalysed by 3-oxoacyl-[acyl-carrier-protein] synthase II: fabF.
(6) 3-Oxohexanoyl-[acp] => (3R)-3-Hydroxyhexanoyl-[acyl-carrier protein]. (3R)-3-Hydroxyhexanoyl-[acyl-carrier protein] + NADP+ <=> 3-Oxohexanoyl-[acp] + NADPH + H+ (R04953, EC 1.1.1.100). Catalysed by 3-oxoacyl-[acyl-carrier protein] reductase: fabG, AMOL_0688.
(7) (3R)-3-Hydroxyhexanoyl-[acyl-carrier protein] => trans-Hex-2-enoyl-[acp]. (3R)-3-Hydroxyhexanoyl-[acyl-carrier protein] <=> trans-Hex-2-enoyl-[acp] + H2O (R04954, EC 4.2.1.59). Catalysed by 3-hydroxyacyl-[acyl-carrier-protein] dehydratase: fabZ.
(8) trans-Hex-2-enoyl-[acp] => Hexanoyl-[acp]. Hexanoyl-[acp] + NAD+ <=> trans-Hex-2-enoyl-[acp] + NADH + H+ (R04955, EC 1.3.1.9). Catalysed by enoyl-[acyl-carrier protein] reductase I: fabI. Alternatively: Hexanoyl-[acp] + NADP+ <=> trans-Hex-2-enoyl-[acp] + NADPH + H+ (R04956, EC 1.3.1.10). Catalysed by enoyl-[acyl-carrier protein] reductase I: fabI.
(9) Hexanoyl-[acp] + Malonyl-[acyl-carrier protein] => 3-Oxooctanoyl-[acp]. Hexanoyl-[acp] + Malonyl-[acyl-carrier protein] <=> 3-Oxooctanoyl-[acp] + CO2 + Acyl-carrier protein (R04957, EC 2.3.1.179). Catalysed by 3-oxoacyl-[acyl-carrier-protein] synthase II: fabF.
(10) 3-Oxooctanoyl-[acp] => (3R)-3-Hydroxyoctanoyl-[acyl-carrier protein]. (3R)-3-Hydroxyoctanoyl-[acyl-carrier protein] + NADP+ <=> 3-Oxooctanoyl-[acp] + NADPH + H+ (R04536, EC 1.1.1.100). Catalysed by 3-oxoacyl-[acyl-carrier protein] reductase: fabG, AMOL_0688.
(11) (3R)-3-Hydroxyoctanoyl-[acyl-carrier protein] => trans-Oct-2-enoyl-[acp]. (3R)-3-Hydroxyoctanoyl-[acyl-carrier protein] <=> trans-Oct-2-enoyl-[acp] + H2O (R04537, EC 4.2.1.59). Catalysed by 3-hydroxyacyl-[acyl-carrier-protein] dehydratase: fabZ.
(12) trans-Oct-2-enoyl-[acp] => Octanoyl-[acp]. Octanoyl-[acp] + NAD+ <=> trans-Oct-2-enoyl-[acp] + NADH + H+ (R04958, EC 1.3.1.9). Catalysed by enoyl-[acyl-carrier protein] reductase I: fabI. Alternatively: Octanoyl-[acp] + NADP+ <=> trans-Oct-2-enoyl-[acp] + NADPH + H+ (R04959, EC 1.3.1.10). Catalysed by enoyl-[acyl-carrier protein] reductase I: fabI.
(13) Octanoyl-[acp] + Malonyl-[acyl-carrier protein] => 3-Oxodecanoyl-[acp]. Octanoyl-[acp] + Malonyl-[acyl-carrier protein] <=> 3-Oxodecanoyl-[acp] + CO2 + Acyl-carrier protein (R04960, EC 2.3.1.179). Catalysed by 3-oxoacyl-[acyl-carrier-protein] synthase II: fabF.
(14) 3-Oxodecanoyl-[acp] => (3R)-3-Hydroxydecanoyl-[acyl-carrier protein]. (3R)-3-Hydroxydecanoyl-[acyl-carrier protein] + NADP+ <=> 3-Oxodecanoyl-[acp] + NADPH (R04534, EC 1.1.1.100). Catalysed by 3-oxoacyl-[acyl-carrier protein] reductase: fabG, AMOL_0688.
(15) (3R)-3-Hydroxydecanoyl-[acyl-carrier protein] => trans-Dec-2-enoyl-[acp]. (3R)-3-Hydroxydecanoyl-[acyl-carrier protein] <=> trans-Dec-2-enoyl-[acp] + H2O (R04535, EC 4.2.1.59). Catalysed by 3-hydroxyacyl-[acyl-carrier-protein] dehydratase: fabZ.
(16) trans-Dec-2-enoyl-[acp] => Decanoyl-[acp]. Decanoyl-[acp] + NAD+ <=> trans-Dec-2-enoyl-[acp] + NADH + H+ (R04961, EC 1.3.1.9). Catalysed by enoyl-[acyl-carrier protein] reductase I: fabI. Alternatively: Decanoyl-[acp] + NADP+ <=> trans-Dec-2-enoyl-[acp] + NADPH + H+ (R04962, EC 1.3.1.10). Catalysed by enoyl-[acyl-carrier protein] reductase I: fabI.
(17) Decanoyl-[acp] + Malonyl-[acyl-carrier protein] => 3-Oxododecanoyl-[acp]. Decanoyl-[acp] + Malonyl-[acyl-carrier protein] <=> 3-Oxododecanoyl-[acp] + CO2 + Acyl-carrier protein (R04963, EC 2.3.1.179). Catalysed by 3-oxoacyl-[acyl-carrier-protein] synthase II: fabF.
(18) 3-Oxododecanoyl-[acp] => (3R)-3-Hydroxydodecanoyl-[acyl-carrier protein]. (3R)-3-Hydroxydodecanoyl-[acyl-carrier protein] + NADP+ <=> 3-Oxododecanoyl-[acp] + NADPH + H+ (R04964, EC 1.1.1.100). Catalysed by 3-oxoacyl-[acyl-carrier protein] reductase: fabG, AMOL_0688.
(19) (3R)-3-Hydroxydodecanoyl-[acyl-carrier protein] => trans-Dodec-2-enoyl-[acp]. (3R)-3-Hydroxydodecanoyl-[acyl-carrier protein] <=> trans-Dodec-2-enoyl-[acp] + H2O (R04965, EC 4.2.1.59). Catalysed by 3-hydroxyacyl-[acyl-carrier-protein] dehydratase: fabZ.
(20) trans-Dodec-2-enoyl-[acp] => Dodecanoyl-[acyl-carrier protein]. Dodecanoyl-[acyl-carrier protein] + NAD+ <=> trans-Dodec-2-enoyl-[acp] + NADH + H+ (R04724, EC 1.3.1.9). Catalysed by enoyl-[acyl-carrier protein] reductase I: fabI. Alternatively: Dodecanoyl-[acyl-carrier protein] + NADP+ <=> trans-Dodec-2-enoyl-[acp] + NADPH + H+ (R04725, EC 1.3.1.10). Catalysed by enoyl-[acyl-carrier protein] reductase I: fabI.
(21) Dodecanoyl-[acyl-carrier protein] + Malonyl-[acyl-carrier protein] => 3-Oxotetradecanoyl-[acp]. Dodecanoyl-[acyl-carrier protein] + Malonyl-[acyl-carrier protein] <=> 3-Oxotetradecanoyl-[acp] + CO2 + Acyl-carrier protein (R04726, EC 2.3.1.179). Catalysed by 3-oxoacyl-[acyl-carrier-protein] synthase II: fabF.
(22) 3-Oxotetradecanoyl-[acp] => (3R)-3-Hydroxytetradecanoyl-[acyl-carrier protein]. (3R)-3-Hydroxytetradecanoyl-[acyl-carrier protein] + NADP+ <=> 3-Oxotetradecanoyl-[acp] + NADPH + H+ (R04566, EC 1.1.1.100). Catalysed by 3-oxoacyl-[acyl-carrier protein] reductase: fabG, AMOL_0688.
(23) (3R)-3-Hydroxytetradecanoyl-[acyl-carrier protein] => trans-Tetradec-2-enoyl-[acp]. (3R)-3-Hydroxytetradecanoyl-[acyl-carrier protein] <=> trans-Tetradec-2-enoyl-[acp] + H2O (R04568, EC 4.2.1.59). Catalysed by 3-hydroxyacyl-[acyl-carrier-protein] dehydratase: fabZ.
(24) trans-Tetradec-2-enoyl-[acp] => Tetradecanoyl-[acp]. Tetradecanoyl-[acp] + NAD+ <=> trans-Tetradec-2-enoyl-[acp] + NADH + H+ (R04966, EC 1.3.1.9). Catalysed by enoyl-[acyl-carrier protein] reductase I: fabI. Alternatively: Tetradecanoyl-[acp] + NADP+ <=> trans-Tetradec-2-enoyl-[acp] + NADPH + H+ (R04967, EC 1.3.1.10). Catalysed by enoyl-[acyl-carrier protein] reductase I: fabI.
(25) Tetradecanoyl-[acp] + Malonyl-[acyl-carrier protein] => 3-Oxohexadecanoyl-[acp]. Tetradecanoyl-[acp] + Malonyl-[acyl-carrier protein] <=> 3-Oxohexadecanoyl-[acp] + CO2 + Acyl-carrier protein (R04968, EC 2.3.1.179). Catalysed by 3-oxoacyl-[acyl-carrier-protein] synthase II: fabF.
(26) 3-Oxohexadecanoyl-[acp] => (3R)-3-Hydroxypalmitoyl-[acyl-carrier protein]. (3R)-3-Hydroxypalmitoyl-[acyl-carrier protein] + NADP+ <=> 3-Oxohexadecanoyl-[acp] + NADPH + H+ (R04543, EC 1.1.1.100). Catalysed by 3-oxoacyl-[acyl-carrier protein] reductase: fabG, AMOL_0688.
(27) (3R)-3-Hydroxypalmitoyl-[acyl-carrier protein] => trans-Hexadec-2-enoyl-[acp]. (3R)-3-Hydroxypalmitoyl-[acyl-carrier protein] <=> trans-Hexadec-2-enoyl-[acp] + H2O (R04544, EC 4.2.1.59). Catalysed by 3-hydroxyacyl-[acyl-carrier-protein] dehydratase: fabZ.
(28) trans-Hexadec-2-enoyl-[acp] => Hexadecanoyl-[acp]. Hexadecanoyl-[acp] + NAD+ <=> trans-Hexadec-2-enoyl-[acp] + NADH + H+ (R04969, EC 1.3.1.9). Catalysed by enoyl-[acyl-carrier protein] reductase I: fabI. Alternatively: Hexadecanoyl-[acp] + NADP+ <=> trans-Hexadec-2-enoyl-[acp] + NADPH + H+ (R04970, EC 1.3.1.10). Catalysed by enoyl-[acyl-carrier protein] reductase I: fabI.

## Reaction sequence 2 (genes listed for only part of it)
(1) Palmitoyl-CoA => trans-Hexadec-2-enoyl-CoA. Palmitoyl-CoA + FAD <=> trans-Hexadec-2-enoyl-CoA + FADH2 (R01279, EC 1.3.99.-). Catalysed by acyl-CoA dehydrogenase: fadE (AMOL_1069).
(2) trans-Hexadec-2-enoyl-CoA <=> (S)-3-Hydroxyhexadecanoyl-CoA. (S)-3-Hydroxyhexadecanoyl-CoA <=> trans-Hexadec-2-enoyl-CoA + H2O (R04738, EC 4.2.1.17). Catalysed by 3-hydroxyacyl-CoA dehydrogenase / enoyl-CoA hydratase / 3-hydroxybutyryl-CoA epimerase: fadJ (AMOL_1070).
(3) (S)-3-Hydroxyhexadecanoyl-CoA <=> 3-Oxopalmitoyl-CoA. (S)-3-Hydroxyhexadecanoyl-CoA + NAD+ <=> 3-Oxopalmitoyl-CoA + NADH + H+ (R04737, EC 1.1.1.35). Catalysed by 3-hydroxyacyl-CoA dehydrogenase / enoyl-CoA hydratase / 3-hydroxybutyryl-CoA epimerase: fadJ.
(4) 3-Oxopalmitoyl-CoA <=> Tetradecanoyl-CoA + Acetyl-CoA. Tetradecanoyl-CoA + Acetyl-CoA <=> CoA + 3-Oxopalmitoyl-CoA (R03991, EC 2.3.1.16). Catalysed by acetyl-CoA acyltransferase: fadI (AMOL_1071).
(5) Tetradecanoyl-CoA => trans-Tetradec-2-enoyl-CoA. Tetradecanoyl-CoA + FAD <=> trans-Tetradec-2-enoyl-CoA + FADH2 (R03990, EC 1.3.99.-). Catalysed by acyl-CoA dehydrogenase: fadE.
(6) trans-Tetradec-2-enoyl-CoA <=> (S)-3-Hydroxytetradecanoyl-CoA. (S)-3-Hydroxytetradecanoyl-CoA <=> trans-Tetradec-2-enoyl-CoA + H2O (R04740, EC 4.2.1.17). Catalysed by 3-hydroxyacyl-CoA dehydrogenase / enoyl-CoA hydratase / 3-hydroxybutyryl-CoA epimerase: fadJ.
(7) (S)-3-Hydroxytetradecanoyl-CoA <=> 3-Oxotetradecanoyl-CoA. (S)-3-Hydroxytetradecanoyl-CoA + NAD+ <=> 3-Oxotetradecanoyl-CoA + NADH (R04739, EC 1.1.1.35). Catalysed by 3-hydroxyacyl-CoA dehydrogenase / enoyl-CoA hydratase / 3-hydroxybutyryl-CoA epimerase: fadJ.
(8) 3-Oxotetradecanoyl-CoA <=> Lauroyl-CoA + Acetyl-CoA. Lauroyl-CoA + Acetyl-CoA <=> CoA + 3-Oxotetradecanoyl-CoA (R03858, EC 2.3.1.16). Catalysed by acetyl-CoA acyltransferase: fadI.
(9) Lauroyl-CoA => 2-trans-Dodecenoyl-CoA. Lauroyl-CoA + FAD <=> 2-trans-Dodecenoyl-CoA + FADH2 (R03857, EC 1.3.99.-). Catalysed by acyl-CoA dehydrogenase: fadE.
(10) 2-trans-Dodecenoyl-CoA <=> (S)-3-Hydroxydodecanoyl-CoA. (S)-3-Hydroxydodecanoyl-CoA <=> 2-trans-Dodecenoyl-CoA + H2O (R04170, EC 4.2.1.17). Catalysed by 3-hydroxyacyl-CoA dehydrogenase / enoyl-CoA hydratase / 3-hydroxybutyryl-CoA epimerase: fadJ.
(11) (S)-3-Hydroxydodecanoyl-CoA <=> 3-Oxododecanoyl-CoA. (S)-3-Hydroxydodecanoyl-CoA + NAD+ <=> 3-Oxododecanoyl-CoA + NADH + H+ (R04741, EC 1.1.1.35). Catalysed by 3-hydroxyacyl-CoA dehydrogenase / enoyl-CoA hydratase / 3-hydroxybutyryl-CoA epimerase: fadJ.
(12) 3-Oxododecanoyl-CoA <=> Decanoyl-CoA + Acetyl-CoA. Decanoyl-CoA + Acetyl-CoA <=> CoA + 3-Oxododecanoyl-CoA (R04742, EC 2.3.1.16). Catalysed by acetyl-CoA acyltransferase: fadI.
(13) Decanoyl-CoA => trans-Dec-2-enoyl-CoA. Decanoyl-CoA + FAD <=> trans-Dec-2-enoyl-CoA + FADH2 (R04754, EC 1.3.99.-). Catalysed by acyl-CoA dehydrogenase: fadE.
(14) trans-Dec-2-enoyl-CoA <=> (S)-Hydroxydecanoyl-CoA. (S)-Hydroxydecanoyl-CoA <=> trans-Dec-2-enoyl-CoA + H2O (R04744, EC 4.2.1.17). Catalysed by 3-hydroxyacyl-CoA dehydrogenase / enoyl-CoA hydratase / 3-hydroxybutyryl-CoA epimerase: fadJ.
(15) (S)-Hydroxydecanoyl-CoA <=> 3-Oxodecanoyl-CoA. Reaction R04743. No gene is listed for this step.
(16) 3-Oxodecanoyl-CoA <=> Octanoyl-CoA + Acetyl-CoA. Octanoyl-CoA + Acetyl-CoA <=> CoA + 3-Oxodecanoyl-CoA (R03778, EC 2.3.1.16). Catalysed by acetyl-CoA acyltransferase: fadI.
(17) Octanoyl-CoA => trans-Oct-2-enoyl-CoA. Octanoyl-CoA + FAD <=> trans-Oct-2-enoyl-CoA + FADH2 (R03777, EC 1.3.99.-). Catalysed by acyl-CoA dehydrogenase: fadE.
(18) trans-Oct-2-enoyl-CoA <=> (S)-3-Hydroxyoctanoyl-CoA. (S)-3-Hydroxyoctanoyl-CoA <=> trans-Oct-2-enoyl-CoA + H2O (R04746, EC 4.2.1.17). Catalysed by 3-hydroxyacyl-CoA dehydrogenase / enoyl-CoA hydratase / 3-hydroxybutyryl-CoA epimerase: fadJ.
(19) (S)-3-Hydroxyoctanoyl-CoA <=> 3-Oxooctanoyl-CoA. (S)-3-Hydroxyoctanoyl-CoA + NAD+ <=> 3-Oxooctanoyl-CoA + NADH + H+ (R04745, EC 1.1.1.35). Catalysed by 3-hydroxyacyl-CoA dehydrogenase / enoyl-CoA hydratase / 3-hydroxybutyryl-CoA epimerase: fadJ.
(20) 3-Oxooctanoyl-CoA <=> Hexanoyl-CoA + Acetyl-CoA. Hexanoyl-CoA + Acetyl-CoA <=> CoA + 3-Oxooctanoyl-CoA (R04747, EC 2.3.1.16). Catalysed by acetyl-CoA acyltransferase: fadI.
(21) Hexanoyl-CoA => trans-Hex-2-enoyl-CoA. Hexanoyl-CoA + FAD <=> trans-Hex-2-enoyl-CoA + FADH2 (R04751, EC 1.3.99.-). Catalysed by acyl-CoA dehydrogenase: fadE.
(22) trans-Hex-2-enoyl-CoA <=> (S)-Hydroxyhexanoyl-CoA. (S)-Hydroxyhexanoyl-CoA <=> trans-Hex-2-enoyl-CoA + H2O (R04749, EC 4.2.1.17). Catalysed by 3-hydroxyacyl-CoA dehydrogenase / enoyl-CoA hydratase / 3-hydroxybutyryl-CoA epimerase: fadJ.
(23) (S)-Hydroxyhexanoyl-CoA <=> 3-Oxohexanoyl-CoA. (S)-Hydroxyhexanoyl-CoA + NAD+ <=> 3-Oxohexanoyl-CoA + NADH + H+ (R04748, EC 1.1.1.35). Catalysed by 3-hydroxyacyl-CoA dehydrogenase / enoyl-CoA hydratase / 3-hydroxybutyryl-CoA epimerase: fadJ.
(24) 3-Oxohexanoyl-CoA <=> Butanoyl-CoA + Acetyl-CoA. Acetyl-CoA + Butanoyl-CoA <=> CoA + 3-Oxohexanoyl-CoA (R01177, EC 2.3.1.16). Catalysed by acetyl-CoA acyltransferase: fadI.
(25) Butanoyl-CoA <=> Crotonoyl-CoA. Butanoyl-CoA + FAD <=> FADH2 + Crotonoyl-CoA (R01175, EC 1.3.99.-). Catalysed by acyl-CoA dehydrogenase: fadE.
(26) Crotonoyl-CoA <=> (S)-3-Hydroxybutanoyl-CoA. (S)-3-Hydroxybutanoyl-CoA <=> Crotonoyl-CoA + H2O (R03026, EC 4.2.1.17). Catalysed by 3-hydroxyacyl-CoA dehydrogenase / enoyl-CoA hydratase / 3-hydroxybutyryl-CoA epimerase: fadJ.
(27) (S)-3-Hydroxybutanoyl-CoA <=> Acetoacetyl-CoA. (S)-3-Hydroxybutanoyl-CoA + NAD+ <=> Acetoacetyl-CoA + NADH + H+ (R01975, EC 1.1.1.35). Catalysed by 3-hydroxyacyl-CoA dehydrogenase / enoyl-CoA hydratase / 3-hydroxybutyryl-CoA epimerase: fadJ.
(28) Acetoacetyl-CoA <=> Acetyl-CoA. 2 Acetyl-CoA <=> CoA + Acetoacetyl-CoA (R00238, EC 2.3.1.16). Catalysed by acetyl-CoA acyltransferase: fadI.

## Reaction sequence 3 (genes listed for only part of it)
(1) Acetyl-CoA => Malonyl-CoA. ATP + Acetyl-CoA + HCO3- <=> ADP + Orthophosphate + Malonyl-CoA (R00742, EC 6.4.1.2). Catalysed by acetyl-CoA carboxylase, biotin carboxylase subunit: accC (AMOL_0063); acetyl-CoA carboxylase carboxyl transferase subunit alpha: accA (AMOL_0331); acetyl-CoA carboxylase carboxyl transferase subunit beta: accD (AMOL_0492); acetyl-CoA carboxylase biotin carboxyl carrier protein: accB (AMOL_0064).
(2) Malonyl-CoA => Malonyl-[acyl-carrier protein]. Malonyl-CoA + Acyl-carrier protein <=> CoA + Malonyl-[acyl-carrier protein] (R01626, EC 2.3.1.39). Catalysed by [acyl-carrier-protein] S-malonyltransferase: fabD (AMOL_2007).
(3) From the substrate of step 1: Acetyl-CoA => Acetyl-[acyl-carrier protein]. Reaction R01624. No gene is listed for this step.
(4) Acetyl-[acyl-carrier protein] + Malonyl-[acyl-carrier protein] => Acetoacetyl-[acp]. Reaction R04355 (fabF), as in step 1 of reaction sequence 1.
- Alternative to steps 3-4: Acetyl-CoA + Malonyl-[acyl-carrier protein] => Acetoacetyl-[acp]. Acetyl-CoA + Malonyl-[acyl-carrier protein] <=> Acetoacetyl-[acp] + CoA + CO2 (R10707, EC 2.3.1.180). Catalysed by 3-oxoacyl-[acyl-carrier-protein] synthase III: fabH (AMOL_2422).

## Further reactions
- Hexadecanoic acid => Palmitoyl-CoA. ATP + Hexadecanoic acid + CoA <=> AMP + Palmitoyl-CoA + Diphosphate (R01280, EC 6.2.1.3). Catalysed by long-chain-fatty-acid---CoA ligase: fadD (AMOL_1072).
- Hexadecanoyl-[acp] => 3-Oxostearoyl-[acp]. Hexadecanoyl-[acp] + Malonyl-[acyl-carrier protein] <=> 3-Oxostearoyl-[acp] + Acyl-carrier protein + CO2 (R07762, EC 2.3.1.179). Catalysed by 3-oxoacyl-[acyl-carrier-protein] synthase II: fabF.
- 3-Oxostearoyl-[acp] => (3R)-3-Hydroxyoctadecanoyl-[acyl-carrier protein]. 3-Oxostearoyl-[acp] + NADPH + H+ <=> (3R)-3-Hydroxyoctadecanoyl-[acyl-carrier protein] + NADP+ (R07763, EC 1.1.1.100). Catalysed by 3-oxoacyl-[acyl-carrier protein] reductase: fabG, AMOL_0688.
- (3R)-3-Hydroxyoctadecanoyl-[acyl-carrier protein] => (2E)-Octadecenoyl-[acp]. (3R)-3-Hydroxyoctadecanoyl-[acyl-carrier protein] <=> (2E)-Octadecenoyl-[acp] + H2O (R07764, EC 2.3.1.-, 4.2.1.-). Catalysed by 3-hydroxyacyl-[acyl-carrier-protein] dehydratase: fabZ.
- (2E)-Octadecenoyl-[acp] => Octadecanoyl-[acyl-carrier protein]. (2E)-Octadecenoyl-[acp] + NADH + H+ <=> Octadecanoyl-[acyl-carrier protein] + NAD+ (R07765, EC 1.3.1.9). Catalysed by enoyl-[acyl-carrier protein] reductase I: fabI.

Name of this pathway: Fatty acid metabolism - Malaciobacter molluscorum
KEGG pathway amol01212
Class: Pathway map

## Modules complete in this genome
- beta-Oxidation, acyl-CoA synthesis (M00086)
- Fatty acid biosynthesis, initiation (M00082)
- Fatty acid biosynthesis, elongation (M00083)
- beta-Oxidation (M00087)
